L_lactis_310 (DriesClose/Validation-PaRMMoSaHN): poly(3-O-beta-D-glucopyranosyl-N-acetylgalactosamine 1-phosphate) wall teichoic acid biosynthesis
Organism: an organism or community that the file does not name
8 reactions and 18 genes.

reaction | equation | compartment | EC | gene rule | PMID
rxn00062_c0: ATP phosphohydrolase (protein-secreting) | H2O + ATP → Phosphate + H+ + ADP | cytosol | 7.1.2.2, 3.6.3.14 | (MAHDIM_10025 and MAHDIM_10035) or MAHDIM_01640 or MAHDIM_01930 or MAHDIM_01935 or MAHDIM_02195 or MAHDIM_02200 or MAHDIM_04320 or MAHDIM_05785 or MAHDIM_05940 or MAHDIM_07255 or MAHDIM_07260 or MAHDIM_09680 or MAHDIM_09685 or MAHDIM_10005 or MAHDIM_10190 | -
rxn00292_c0: UDP-N-acetyl-D-glucosamine 2-epimerase | H2O + UDP-N-acetylglucosamine → UDP + N-Acetyl-D-mannosamine | cytosol | 5.1.3.14 | MAHDIM_07225 | -
rxn00297_c0: UDP-N-acetyl-D-glucosamine 2-epimerase | UDP-N-acetylglucosamine ⇌ UDP-N-acetyl-D-mannosamine | cytosol | 5.1.3.14 | MAHDIM_07225 | -
rxn01953_c0: N-acetyl-D-mannosamine N-acetylmannosaminohydrolase | H2O + UDP-N-acetyl-D-mannosamine → UDP + N-Acetyl-D-mannosamine | cytosol | 5.1.3.14 | MAHDIM_07225 | -
rxn10194_c0: Teichoic acid (unsubstituted) export | Prenol-45n teichoic acid + Peptidoglycan polymer (n-1 subunits) ⇌ H+ + Undecaprenylphosphate + glycerol teichoic acid (n=45), linked, unsubstituted | cytosol | 7.5.2.4, 3.6.3.40 | MAHDIM_01640 | -
rxn08040_c0: UDP-N-acetyl-D-glucosamine:undecaprenyl-phosphate N-acetyl-D-glucosamine phosphotransferase | UDP-N-acetylglucosamine + Undecaprenylphosphate ⇌ UMP + Undecaprenyl diphospho N-acetyl-glucosamine | cytosol | 2.7.8.33 | MAHDIM_10180 | -
rxn10195_c0: Teichoic acid (glucose substituted) export | Peptidoglycan polymer (n-1 subunits) + Prenol-45n teichoic acid-glucose substituted ⇌ H+ + Undecaprenylphosphate + glycerol teichoic acid (n=45), linked, glucose substituted | cytosol | 7.5.2.4, 3.6.3.40 | MAHDIM_01640 | -
rxn10196_c0: Teichoic acid (D-alanine substituted) export | Peptidoglycan polymer (n-1 subunits) + Prenol-45n teichoic acid-alanine substituted ⇌ H+ + Undecaprenylphosphate + glycerol teichoic acid (n=45), linked, D-ala substituted | cytosol | 7.5.2.4, 3.6.3.40 | MAHDIM_01640 | -

Genes: MAHDIM_10025, MAHDIM_10035, MAHDIM_01640, MAHDIM_01930, MAHDIM_01935, MAHDIM_02195, MAHDIM_02200, MAHDIM_04320, MAHDIM_05785, MAHDIM_05940, MAHDIM_07255, MAHDIM_07260, MAHDIM_09680, MAHDIM_09685, MAHDIM_10005, MAHDIM_10190, MAHDIM_07225, MAHDIM_10180